A KEGG organism pathway
Organism: Escherichia coli ATCC 8739 (Prokaryotes > Bacteria > Enterobacteria > Escherichia)
Projected from a reference pathway through KEGG orthologs, so not all of it need apply to this organism.

## Reactions
Methylphosphonate => alpha-D-Ribose 1-methylphosphonate 5-triphosphate. ATP + Methylphosphonate <=> alpha-D-Ribose 1-methylphosphonate 5-triphosphate + Adenine (R10185, EC 2.7.8.37). Catalysed by alpha-D-ribose 1-methylphosphonate 5-triphosphate synthase subunit PhnL: EcolC_3930; alpha-D-ribose 1-methylphosphonate 5-triphosphate synthase subunit PhnI: EcolC_3927; alpha-D-ribose 1-methylphosphonate 5-triphosphate synthase subunit PhnH: EcolC_3926; alpha-D-ribose 1-methylphosphonate 5-triphosphate synthase subunit PhnG: EcolC_3925.
alpha-D-Ribose 1-methylphosphonate 5-triphosphate => alpha-D-Ribose 1-methylphosphonate 5-phosphate. alpha-D-Ribose 1-methylphosphonate 5-triphosphate + H2O <=> alpha-D-Ribose 1-methylphosphonate 5-phosphate + Diphosphate (R10186, EC 3.6.1.63). Catalysed by alpha-D-ribose 1-methylphosphonate 5-triphosphate diphosphatase: EcolC_3931.
alpha-D-Ribose 1-methylphosphonate 5-phosphate => Methane + alpha-D-Ribose 1,2-cyclic phosphate 5-phosphate. alpha-D-Ribose 1-methylphosphonate 5-phosphate + S-Adenosyl-L-methionine + Reduced acceptor <=> alpha-D-Ribose 1,2-cyclic phosphate 5-phosphate + Methane + L-Methionine + 5'-Deoxyadenosine + Acceptor (R10204, EC 4.7.1.1). Catalysed by alpha-D-ribose 1-methylphosphonate 5-phosphate C-P lyase: EcolC_3928.
alpha-D-Ribose 1,2-cyclic phosphate 5-phosphate => D-Ribose 1,5-bisphosphate. alpha-D-Ribose 1,2-cyclic phosphate 5-phosphate + H2O <=> D-Ribose 1,5-bisphosphate (R10205, EC 3.1.4.55). Catalysed by phosphoribosyl 1,2-cyclic phosphate phosphodiesterase: EcolC_3934.
N-Trimethyl-2-aminoethylphosphonate => CMP-N-trimethyl-2-aminoethylphosphonate. CTP + N-Trimethyl-2-aminoethylphosphonate <=> Diphosphate + CMP-N-trimethyl-2-aminoethylphosphonate (R02590, EC 2.7.7.15). Catalysed by choline-phosphate cytidylyltransferase: EcolC_3377.
2-Aminoethylphosphonate => 2-Acetamidoethylphosphonate. Acetyl-CoA + 2-Aminoethylphosphonate <=> 2-Acetamidoethylphosphonate + CoA (R11479, EC 2.3.1.280). Catalysed by (aminoalkyl)phosphonate N-acetyltransferase / [protein]-L-lysine N-acetyltransferase: EcolC_3933.

The pathway described above: Phosphonate and phosphinate metabolism - Escherichia coli ATCC 8739
KEGG pathway ecl00440
Class: Metabolism > Metabolism of other amino acids

Natural products containing carbon-phosphorous bonds, so-called C-P compounds, are derivatives of phosphonate and phosphinate with substitution of alkyl group for hydrogen of phosphorus-hydrogen bonds. C-P compounds have been found in many organisms, but only protists and bacteria, mostly Actinobacteria, have biosynthetic capacity. A common reaction in the biosynthetic pathway is C-P bond forming reaction from phosphoenolpyruvate (PEP) to phosphonopyruvate (PnPy) catalyzed by PEP phosphomutase. 2-Aminoethylphosphonate (AEP) is the most abundant C-P compound in the natural world. AEP derivatives include phosphonoprotein, phosphonoglycan, and phosphonolipid. Other known C-P compounds are bioactive substances used in medicine (antibiotics) and agriculture (herbicide) such as fosfomycin, FR-33289, rhizocticin, and bialaphos.
